One subsystem of AGORA2 Escherichia fergusonii B253, a genome-scale metabolic model of Escherichia fergusonii B253, version 2.01: 10 reactions and 13 genes.

- L-Aspartate 4-semialdehyde + Pyruvate <=> 4-hydroxy-tetrahydrodipicolinate + H2O + H+ in the cytosol. 4-hydroxy-tetrahydrodipicolinate synthase, encoded by 550694.3.2661.peg or 550694.3.2958.peg.
- 4-hydroxy-tetrahydrodipicolinate + H+ + NADH <=> H2O + NAD+ + 2,3,4,5-Tetrahydrodipicolinate in the cytosol. 4-hydroxy-tetrahydrodipicolinate reductase, encoded by 550694.3.3000.peg.
- H2O + Succinyl-CoA + 2,3,4,5-Tetrahydrodipicolinate => CoA + N-Succinyl-2-L-amino-6-oxoheptanedioate in the cytosol. tetrahydrodipicolinate succinylase (EC 2.3.1.117), encoded by 550694.3.2844.peg.
- 2-Oxoglutarate + N-Succinyl-LL-2,6-diaminoheptanedioate <=> L-glutamate + N-Succinyl-2-L-amino-6-oxoheptanedioate in the cytosol. succinyldiaminopimelate transaminase (EC 2.6.1.17), encoded by 550694.3.3540_8.peg.
- H2O + N6-Acetyl-LL-2,6-diaminoheptanedioate <=> LL-2,6-Diaminoheptanedioate + Acetate in the cytosol. N-acetyl-L,L-diaminopimelate deacetylase (EC 3.5.1.47), encoded by 550694.3.4467_17.peg.
- LL-2,6-Diaminoheptanedioate <=> meso-2,6-Diaminoheptanedioate in the cytosol. diaminopimelate epimerase (EC 5.1.1.7), encoded by ERIG_RS00780.
- meso-2,6-Diaminoheptanedioate + H+ => CO2 + L-lysine in the cytosol. diaminopimelate decarboxylase (EC 4.1.1.20), encoded by 550694.3.1015_21.peg or 550694.3.4480_22.peg.
- L-lysine <=> (3S)-3,6-Diaminohexanoate in the cytosol. Lysine 2,3-aminomutase (EC 5.4.3.2), encoded by ERIG_RS06180.
- H+ + L-lysine => 1,5-Diaminopentane + CO2 in the cytosol. lysine decarboxylase (EC 4.1.1.18), encoded by ERIG_RS15360 or ERIG_RS08580.
- H2O + N-Succinyl-LL-2,6-diaminoheptanedioate => LL-2,6-Diaminoheptanedioate + Succinate in the cytosol. succinyl-diaminopimelate desuccinylase (EC 3.5.1.18), encoded by 550694.3.2654.peg.

Genes: 550694.3.3000.peg, 550694.3.2661.peg, 550694.3.2958.peg, 550694.3.4467_17.peg, 550694.3.1015_21.peg, 550694.3.4480_22.peg, ERIG_RS00780, ERIG_RS06180, ERIG_RS15360, ERIG_RS08580, 550694.3.2654.peg, 550694.3.3540_8.peg, 550694.3.2844.peg

Subsystem: Lysine metabolism